Citrate cycle (TCA cycle) in Clostridium phytofermentans (strain ATCC 700394 / DSM 18823 / ISDg)
Subsystem of Path2Models BMID000000141295, a genome-scale metabolic model of Clostridium phytofermentans (strain ATCC 700394 / DSM 18823 / ISDg). It holds 23 reactions and 25 genes.
The model assigns no subsystems; reactions are grouped by the KEGG pathway of their KEGG reaction, so a group may be only a fragment of its pathway. Arrows are two-way because the pipeline did not curate directions.

reaction | equation | compartment | EC | gene rule | PMID
isocitrate hydro-lyase (cis-aconitate-forming) | H2O + cis-aconitate(3-) <=> isocitrate(3-) | intracellular | 4.2.1.3 | Cphy_2458 | -
Isocitrate:NAD+ oxidoreductase (decarboxylating) | NAD(+) + isocitrate(3-) <=> NADH(2-) + CO(2) + 2-oxoglutarate | intracellular | 1.1.1.286, 1.1.1.41 | Cphy_3096 | -
2-oxoglutarate:ferredoxin oxidoreductase (decarboxylating) | 2 H(+) + CO(2) + 2 reduced ferredoxin + succinyl-CoA(5-) <=> CoA + 2 oxidized ferredoxin + 2-oxoglutarate | intracellular | 1.2.7.3 | Cphy_3122 or Cphy_3123 or Cphy_1543 | -
R00621 | 2 H(+) + 2-oxoglutarate + Thiamine diphosphate <=> CO(2) + 3-Carboxy-1-hydroxypropyl-ThPP | intracellular | 1.2.4.2 | Cphy_1543 or Cphy_3122 or Cphy_3123 | -
R03316 | [Dihydrolipoyllysine-residue succinyltransferase] S-succinyldihydrolipoyllysine + Thiamine diphosphate <=> 3-Carboxy-1-hydroxypropyl-ThPP + Enzyme N6-(lipoyl)lysine | intracellular | 1.2.4.2 | Cphy_1543 or Cphy_3122 or Cphy_3123 | -
enzyme N6-(dihydrolipoyl)lysine:NAD+ oxidoreductase | H(+) + NADH(2-) + Enzyme N6-(lipoyl)lysine <=> dihydrolipoylprotein + NAD(+) | intracellular | 1.8.1.4 | Cphy_1543 or Cphy_3122 or Cphy_3123 | -
succinyl-CoA:enzyme N6-(dihydrolipoyl)lysine S-succinyltransferase | dihydrolipoylprotein + succinyl-CoA(5-) <=> CoA + [Dihydrolipoyllysine-residue succinyltransferase] S-succinyldihydrolipoyllysine | intracellular | 2.3.1.61 | Cphy_1543 or Cphy_3122 or Cphy_3123 | -
acetyl-CoA:enzyme N6-(dihydrolipoyl)lysine S-acetyltransferase | dihydrolipoylprotein + acetyl-CoA(4-) <=> CoA + [Dihydrolipoyllysine-residue acetyltransferase] S-acetyldihydrolipoyllysine | intracellular | 2.3.1.12 | Cphy_1543 | -
R03270 | H(+) + [Dihydrolipoyllysine-residue acetyltransferase] S-acetyldihydrolipoyllysine + Thiamine diphosphate <=> 2-Hydroxyethyl-ThPP + Enzyme N6-(lipoyl)lysine | intracellular | 1.2.4.1 | Cphy_1543 | -
pyruvate:thiamin diphosphate acetaldehydetransferase (decarboxylating) | H(+) + H(+) + pyruvate + Thiamine diphosphate <=> CO(2) + 2-Hydroxyethyl-ThPP | intracellular | 1.2.4.1, 2.2.1.6, 4.1.1.1 | Cphy_3021 or Cphy_3347 or Cphy_1543 | -
ATP:oxaloacetate carboxy-lyase (transphosphorylating;phosphoenolpyruvate-forming) | CO(2) + ADP + phosphoenolpyruvate <=> ATP + oxaloacetate | intracellular | 4.1.1.49 | Cphy_3853 or MetaCyc_GHCL_3925_MONOMER | -
acetyl-CoA:oxaloacetate C-acetyltransferase (thioester-hydrolysing) | H2O + acetyl-CoA(4-) + oxaloacetate <=> H(+) + CoA + citrate | intracellular | 2.3.3.1, 2.3.3.3, 4.1.3.7 | Cphy_3834 or MetaCyc_GHCL_3906_MONOMER | -
citrate hydro-lyase (cis-aconitate-forming) | H2O + cis-aconitate(3-) <=> citrate | intracellular | 4.2.1.3, 4.2.1.4 | Cphy_2458 | -
acetyl-CoA:oxaloacetate C-acetyltransferase [(pro-S)-carboxymethyl-forming, ADP-phosphorylating] | CoA + citrate + ATP <=> acetyl-CoA(4-) + oxaloacetate + ADP + phosphate | intracellular | 2.3.3.8, 4.1.3.6 | Cphy_3834 | -
pyruvate:ferredoxin 2-oxidoreductase (CoA-acetylating) | H(+) + CO(2) + reduced ferredoxin + acetyl-CoA(4-) <=> CoA + oxidized ferredoxin + pyruvate | intracellular | 1.2.7.-, 1.2.7.1 | Cphy_0603 or Cphy_3558 or Cphy_1174 or Cphy_1417 or Cphy_1543 or Cphy_2823 | -
Pyruvate:carbon-dioxide ligase (ADP-forming) | pyruvate + ATP + bicarbonate <=> H(+) + oxaloacetate + ADP + phosphate | intracellular | 6.4.1.1 | Cphy_1925 or Cphy_2433 or Cphy_2434 | -
GTP:oxaloacetate carboxy-lyase (adding GTP;phosphoenolpyruvate-forming) | H(+) + oxaloacetate + GTP <=> CO(2) + GDP(2-) + phosphoenolpyruvate | intracellular | 4.1.1.32 | Cphy_3853 | -
ITP:oxaloacetate carboxy-lyase (adding ITP; phosphoenolpyruvate-forming) | H(+) + CO(2) + phosphoenolpyruvate + IDP <=> ITP(3-) + oxaloacetate | intracellular | 4.1.1.32, 4.1.1.49 | Cphy_3853 | -
(S)-malate:NAD+ oxidoreductase | H(+) + NADH(2-) + oxaloacetate <=> NAD(+) + (S)-malate | intracellular | 1.1.1.299, 1.1.1.37, 1.1.1.38 | MetaCyc_GHCL_3344_MONOMER | -
(S)-malate hydro-lyase (fumarate-forming) | H2O + fumarate(2-) <=> (S)-malate | intracellular | 4.2.1.2 | Cphy_0007 or Cphy_0008 or MetaCyc_GHCL_7_MONOMER | -
oxalosuccinate carboxy-lyase (2-oxoglutarate-forming) | H(+) + oxalatosuccinate(3-) <=> CO(2) + 2-oxoglutarate | intracellular | 1.1.1.41, 1.1.1.42, 4.1.1.- | Cphy_3096 | -
Isocitrate:NADP+ oxidoreductase | H(+) + oxalatosuccinate(3-) + NADPH <=> NADP(+) + isocitrate(3-) | intracellular | 1.1.1.42 | Cphy_3096 | -
Succinate:ubiquinone oxidoreductase | succinate(2-) + Ubiquinone <=> Ubiquinol + fumarate(2-) | intracellular | 1.3.5.1 | Cphy_3299 or Cphy_3885 | -